Cardiolipin Biosynthesis CL(i-12:0/i-15:0/18:0/19:0) (SMP0401304)

Organism: Homo sapiens
Category: Metabolite Pathway / Metabolic

Description:
Cardiolipin (CL) is an important component of the inner mitochondrial membrane where it constitutes about 20% of the total lipid composition. It is essential for the optimal function of numerous enzymes that are involved in mitochondrial energy metabolism (Wikipedia). Cardiolipin biosynthesis occurs mainly in the mitochondria, but there also exists an alternative synthesis route for CDP-diacylglycerol that takes place in the endoplasmic reticulum. This second route may supplement this pathway. All membrane-localized enzymes are coloured dark green in the image. First, dihydroxyacetone phosphate (or glycerone phosphate) from glycolysis is used by the cytosolic enzyme glycerol-3-phosphate dehydrogenase [NAD(+)] to synthesize sn-glycerol 3-phosphate. Second, the mitochondrial outer membrane enzyme glycerol-3-phosphate acyltransferase esterifies an acyl-group to the sn-1 position of sn-glycerol 3-phosphate to form 1-acyl-sn-glycerol 3-phosphate (lysophosphatidic acid or LPA). Third, the enzyme 1-acyl-sn-glycerol-3-phosphate acyltransferase converts LPA into phosphatidic acid (PA or 1,2-diacyl-sn-glycerol 3-phosphate) by esterifying an acyl-group to the sn-2 position of the glycerol backbone. PA is then transferred to the inner mitochondrial membrane to continue cardiolipin synthesis. Fourth, magnesium-dependent phosphatidate cytidylyltransferase catalyzes the conversion of PA into CDP-diacylglycerol. Fifth, CDP-diacylglycerol--glycerol-3-phosphate 3-phosphatidyltransferase synthesizes phosphatidylglycerophosphate (PGP). Sixth, phosphatidylglycerophosphatase and protein-tyrosine phosphatase dephosphorylates PGP to form phosphatidylglycerol (PG). Last, cardiolipin synthase catalyzes the synthesis of cardiolipin by transferring a phosphatidyl group from a second CDP-diacylglycerol to PG. It requires a divalent metal cation cofactor.

Proteins:
Glycerol-3-phosphate dehydrogenase [NAD(+)], cytoplasmic (GPD1, P21695); 1-Acyl-sn-glycerol-3-phosphate acyltransferase epsilon (AGPAT5, Q9NUQ2); Phosphatidate cytidylyltransferase 2 (CDS2, O95674); CDP-diacylglycerol--glycerol-3-phosphate 3-phosphatidyltransferase, mitochondrial (PGS1, Q32NB8); Phosphatidylglycerophosphatase and protein-tyrosine phosphatase 1 (PTPMT1, Q8WUK0); Cardiolipin synthase (CRLS1, Q9UJA2); Glycerol-3-phosphate acyltransferase

Genes in the diagram:
GPAM

Metabolites:
CDP-DG(i-12:0/i-15:0); Coenzyme A; Cytidine monophosphate; Cytidine triphosphate; Dihydroxyacetone phosphate; Glycerol 3-phosphate; Hydrogen Ion; Isododecanoyl-CoA; Isopentadecanoyl-CoA; LysoPA(i-12:0/0:0); NAD; NADH; PA(i-12:0/i-15:0); PG(16:0/16:0); PGP(i-12:0/i-15:0); Phosphate; Pyrophosphate; Water

Reactions among these elements:
1. Dihydroxyacetone phosphate + NADH => Glycerol 3-phosphate + NAD; catalyst: Glycerol-3-phosphate dehydrogenase [NAD(+)], cytoplasmic (GPD1)
2. Isododecanoyl-CoA + Glycerol 3-phosphate => Coenzyme A + LysoPA(i-12:0/0:0); catalyst: Glycerol-3-phosphate acyltransferase (GPAM)
3. LysoPA(i-12:0/0:0) + Isopentadecanoyl-CoA => PA(i-12:0/i-15:0) + Coenzyme A; catalyst: 1-Acyl-sn-glycerol-3-phosphate acyltransferase epsilon (AGPAT5)
4. Cytidine triphosphate + PA(i-12:0/i-15:0) => Pyrophosphate + CDP-DG(i-12:0/i-15:0); catalyst: Phosphatidate cytidylyltransferase 2 (CDS2)
5. CDP-DG(i-12:0/i-15:0) + Glycerol 3-phosphate => PGP(i-12:0/i-15:0) + Cytidine monophosphate; catalyst: CDP-diacylglycerol--glycerol-3-phosphate 3-phosphatidyltransferase, mitochondrial (PGS1)

References:
PMID 16678169, PMID 21173190, PMID 22409430, PMID 16460752, PMID 24549054, PMID 7772607, PMID 14702039, PMID 17974005